Path2Models BMID000000142257: Citrate cycle (TCA cycle)
Organism: Alteromonas macleodii AltDE1
26 reactions and 32 genes.
The model assigns no subsystems; reactions are grouped by the KEGG pathway of their KEGG reaction, so a group may be only a fragment of its pathway. Arrows are two-way because the pipeline did not curate directions.

1. oxalosuccinate carboxy-lyase (2-oxoglutarate-forming), EC 1.1.1.41, 1.1.1.42, 4.1.1.-
   H(+) + oxalatosuccinate(3-) <-> CO(2) + 2-oxoglutarate  (intracellular)
   Genes: amad1_09645 or amad1_04740

2. R00621, EC 1.2.4.2
   2 H(+) + 2-oxoglutarate + Thiamine diphosphate <-> CO(2) + 3-Carboxy-1-hydroxypropyl-ThPP  (intracellular)
   Genes: amad1_10300 or amad1_10305 or amad1_14980

3. R03316, EC 1.2.4.2
   [Dihydrolipoyllysine-residue succinyltransferase] S-succinyldihydrolipoyllysine + Thiamine diphosphate <-> 3-Carboxy-1-hydroxypropyl-ThPP + Enzyme N6-(lipoyl)lysine  (intracellular)
   Genes: amad1_10300 or amad1_10305 or amad1_14980

4. R03270, EC 1.2.4.1
   H(+) + [Dihydrolipoyllysine-residue acetyltransferase] S-acetyldihydrolipoyllysine + Thiamine diphosphate <-> 2-Hydroxyethyl-ThPP + Enzyme N6-(lipoyl)lysine  (intracellular)
   Genes: amad1_14990 or amad1_14980 or amad1_14985

5. pyruvate:thiamin diphosphate acetaldehydetransferase (decarboxylating), EC 1.2.4.1, 2.2.1.6, 4.1.1.1
   H(+) + H(+) + pyruvate + Thiamine diphosphate <-> CO(2) + 2-Hydroxyethyl-ThPP  (intracellular)
   Genes: amad1_14990 or amad1_02530 or amad1_02535 or amad1_18750 or amad1_14980 or amad1_14985

6. ATP:oxaloacetate carboxy-lyase (transphosphorylating;phosphoenolpyruvate-forming), EC 4.1.1.49
   CO(2) + ADP + phosphoenolpyruvate <-> ATP + oxaloacetate  (intracellular)
   Genes: amad1_19520 or amad1_17390

7. acetyl-CoA:oxaloacetate C-acetyltransferase (thioester-hydrolysing), EC 2.3.3.1, 2.3.3.3, 4.1.3.7
   H2O + acetyl-CoA(4-) + oxaloacetate <-> H(+) + CoA + citrate  (intracellular)
   Genes: amad1_10275

8. citrate hydro-lyase (cis-aconitate-forming), EC 4.2.1.3, 4.2.1.4
   H2O + cis-aconitate(3-) <-> citrate  (intracellular)
   Genes: amad1_01990 or amad1_03635 or amad1_03655 or amad1_15640

9. acetyl-CoA:oxaloacetate C-acetyltransferase [(pro-S)-carboxymethyl-forming, ADP-phosphorylating], EC 2.3.3.8, 4.1.3.6
   CoA + citrate + ATP <-> acetyl-CoA(4-) + oxaloacetate + ADP + phosphate  (intracellular)
   Genes: amad1_10275

10. acetyl-CoA:enzyme N6-(dihydrolipoyl)lysine S-acetyltransferase, EC 2.3.1.12
   dihydrolipoylprotein + acetyl-CoA(4-) <-> CoA + [Dihydrolipoyllysine-residue acetyltransferase] S-acetyldihydrolipoyllysine  (intracellular)
   Genes: amad1_14985 or amad1_14980 or amad1_14990

11. pyruvate:ferredoxin 2-oxidoreductase (CoA-acetylating), EC 1.2.7.-, 1.2.7.1
   H(+) + CO(2) + reduced ferredoxin + acetyl-CoA(4-) <-> CoA + oxidized ferredoxin + pyruvate  (intracellular)
   Genes: amad1_14980 or amad1_14985 or amad1_14990

12. 2-oxoglutarate:ferredoxin oxidoreductase (decarboxylating), EC 1.2.7.3
   2 H(+) + CO(2) + 2 reduced ferredoxin + succinyl-CoA(5-) <-> CoA + 2 oxidized ferredoxin + 2-oxoglutarate  (intracellular)
   Genes: amad1_10300 or amad1_10305 or amad1_14980

13. Isocitrate:NAD+ oxidoreductase (decarboxylating), EC 1.1.1.286, 1.1.1.41
   NAD(+) + isocitrate(3-) <-> NADH(2-) + CO(2) + 2-oxoglutarate  (intracellular)
   Genes: amad1_04740 or amad1_09645

14. GTP:oxaloacetate carboxy-lyase (adding GTP;phosphoenolpyruvate-forming), EC 4.1.1.32
   H(+) + oxaloacetate + GTP <-> CO(2) + GDP(2-) + phosphoenolpyruvate  (intracellular)
   Genes: amad1_17390 or amad1_19520

15. ITP:oxaloacetate carboxy-lyase (adding ITP; phosphoenolpyruvate-forming), EC 4.1.1.32, 4.1.1.49
   H(+) + CO(2) + phosphoenolpyruvate + IDP <-> ITP(3-) + oxaloacetate  (intracellular)
   Genes: amad1_17390 or amad1_19520

16. Succinate:CoA ligase (IDP-forming), EC 6.2.1.4
   H(+) + phosphate + IDP + succinyl-CoA(5-) <-> CoA + succinate(2-) + ITP(3-)  (intracellular)
   Genes: amad1_10310 or amad1_10315

17. Succinate:CoA ligase (ADP-forming), EC 6.2.1.4, 6.2.1.5
   ADP + phosphate + succinyl-CoA(5-) <-> CoA + succinate(2-) + ATP  (intracellular)
   Genes: amad1_10310 or amad1_10315

18. Succinate:CoA ligase (GDP-forming), EC 6.2.1.4
   H(+) + CoA + succinate(2-) + GTP <-> GDP(2-) + phosphate + succinyl-CoA(5-)  (intracellular)
   Genes: amad1_10310 or amad1_10315

19. succinyl-CoA:enzyme N6-(dihydrolipoyl)lysine S-succinyltransferase, EC 2.3.1.61
   dihydrolipoylprotein + succinyl-CoA(5-) <-> CoA + [Dihydrolipoyllysine-residue succinyltransferase] S-succinyldihydrolipoyllysine  (intracellular)
   Genes: amad1_10305 or amad1_10300 or amad1_14980

20. Succinate:ubiquinone oxidoreductase, EC 1.3.5.1
   succinate(2-) + Ubiquinone <-> Ubiquinol + fumarate(2-)  (intracellular)
   Genes: amad1_10280 or amad1_10285 or amad1_10290 or amad1_10295

21. (S)-malate hydro-lyase (fumarate-forming), EC 4.2.1.2
   H2O + fumarate(2-) <-> (S)-malate  (intracellular)
   Genes: amad1_10620 or amad1_15855

22. (S)-malate:NAD+ oxidoreductase, EC 1.1.1.299, 1.1.1.37, 1.1.1.38
   H(+) + NADH(2-) + oxaloacetate <-> NAD(+) + (S)-malate  (intracellular)
   Genes: amad1_17410

23. enzyme N6-(dihydrolipoyl)lysine:NAD+ oxidoreductase, EC 1.8.1.4
   H(+) + NADH(2-) + Enzyme N6-(lipoyl)lysine <-> dihydrolipoylprotein + NAD(+)  (intracellular)
   Genes: amad1_14980 or amad1_10300 or amad1_10305 or amad1_10640 or amad1_10645 or amad1_10650 or amad1_14985 or amad1_14990

24. Pyruvate:carbon-dioxide ligase (ADP-forming), EC 6.4.1.1
   pyruvate + ATP + bicarbonate <-> H(+) + oxaloacetate + ADP + phosphate  (intracellular)
   Genes: amad1_05490 or amad1_05495 or amad1_05500

25. Isocitrate:NADP+ oxidoreductase, EC 1.1.1.42
   H(+) + oxalatosuccinate(3-) + NADPH <-> NADP(+) + isocitrate(3-)  (intracellular)
   Genes: amad1_09645 or amad1_04740

26. isocitrate hydro-lyase (cis-aconitate-forming), EC 4.2.1.3
   H2O + cis-aconitate(3-) <-> isocitrate(3-)  (intracellular)
   Genes: amad1_01990 or amad1_03635 or amad1_03655 or amad1_15640

Genes: amad1_14990, amad1_02530, amad1_02535, amad1_18750, amad1_14980, amad1_14985, amad1_10300, amad1_10305, amad1_10640, amad1_10645, amad1_10650, amad1_19520, amad1_17390, amad1_10310, amad1_10315, amad1_09645, amad1_04740, amad1_10620, amad1_15855, amad1_01990, amad1_03635, amad1_03655, amad1_15640, amad1_10275, amad1_17410, amad1_05490, amad1_05495, amad1_05500, amad1_10280, amad1_10285, amad1_10290, amad1_10295